AGORA2 Enterobacter cloacae subsp cloacae GS1: Methionine and cysteine metabolism
Organism: Enterobacter cloacae subsp cloacae GS1
25 reactions and 30 genes.

1. 2-Hydroxy-3-keto-5-methylthiopentenyl-1-phosphate isomerase, EC 5.3.2.5
   2-Hydroxy-3-keto-5-methylthiopentenyl-1-phosphate -> 2,3-diketo-5-methylthio-1-phosphopentane  (cytosol)
   Genes: PGS1_08515
   MetaNetX MNXR20759

2. Acireductone Synthase (Homo Sapiens)
   2,3-diketo-5-methylthio-1-phosphopentane + H2O -> 1,2-Dihydroxy-5-(Methylthio)Pent-1-En-3-One + H+ + phosphate  (cytosol)
   Genes: PGS1_08515
   MetaNetX MNXR71471

3. homoserine O-succinyltransferase, EC 2.3.1.46
   L-homoserine + Succinyl-CoA -> CoA + O-Succinyl-L-homoserine  (cytosol)
   Genes: 1177927.3.2711.peg
   MetaNetX MNXR3051

4. O-succinylhomoserine lyase reversible, EC 4.2.99.9
   L-cysteine + O-Succinyl-L-homoserine <-> L-cystathionine + H+ + Succinate  (cytosol)
   Genes: PGS1_18714
   MetaNetX MNXR15065

5. Cystathionine G-Lyase, EC 4.4.1.1
   L-cystathionine + H2O -> 2-Oxobutanoate + L-cysteine + Ammonium  (cytosol)
   Genes: PGS1_04750
   Rhea 14008; KEGG R01001; MetaNetX MNXR97012

6. O-succinylhomoserine lyase (elimination), reversible, EC 4.2.99.9
   H2O + O-Succinyl-L-homoserine <-> 2-Oxobutanoate + H+ + Ammonium + Succinate  (cytosol)
   Genes: PGS1_18714
   MetaNetX MNXR84197

7. Cysteine Desulfhydrase, EC 4.4.1.1
   L-cysteine + H2O -> Hydrogen sulfide + Ammonium + Pyruvate  (cytosol)
   Genes: PGS1_04750 or PGS1_20542
   MetaNetX MNXR82085

8. cysteine synthase, EC 2.5.1.47
   O-Acetyl-L-serine + Hydrogen sulfide -> Acetate + L-cysteine + H+  (cytosol)
   Genes: 1177927.3.1896_7.peg or 1177927.3.3306_7.peg or 1177927.3.3312_5.peg or 1177927.3.947_8.peg
   MetaNetX MNXR30965

9. cysteine synthase (Thiosulfate), EC 2.5.1.47
   O-Acetyl-L-serine + Reduced thioredoxin + thiosulfate(2-) <-> Acetate + L-cysteine + H+ + Sulfite + Oxidized thioredoxin  (cytosol)
   Genes: PGS1_16816
   MetaNetX MNXR82091

10. O-Acetyl-L-homoserine succinate-lyase (adding cysteine), EC 2.5.1.48
   O-Acetyl-L-homoserine + L-cysteine -> Acetate + L-cystathionine + H+  (cytosol)
   Genes: 1177927.3.3691.peg
   MetaNetX MNXR79604

11. cystathionine b-lyase, EC 4.4.1.8
   L-cystathionine + H2O -> L-homocysteine + Ammonium + Pyruvate  (cytosol)
   Genes: 1177927.3.4051_18.peg
   MetaNetX MNXR93712

12. Cystathionine Beta-Synthase, EC 4.2.1.22
   L-homocysteine + L-serine -> L-cystathionine + H2O  (cytosol)
   Genes: 1177927.3.1896_7.peg or 1177927.3.3306_7.peg or 1177927.3.3312_5.peg or 1177927.3.947_8.peg
   Rhea 10115; KEGG R01290; MetaNetX MNXR97019

13. homocysteine S-methyltransferase, EC 2.1.1.10
   S-Adenosyl-L-methionine + L-homocysteine -> S-Adenosyl-L-homocysteine + H+ + L-methionine  (cytosol)
   Genes: 1177927.3.4418.peg
   MetaNetX MNXR2929

14. Methyltransferase, EC 2.1.1.-
   5 Methyltetrahydropteroyltri L glutamate + S-Adenosyl-L-homocysteine + H+ <-> S-Adenosyl-L-methionine + Tetrahydropteroyltri L glutamate  (cytosol)
   Genes: PGS1_03780
   MetaNetX MNXR29256

15. S-adenosylhomocysteine nucleosidase reversible, EC 3.2.2.9
   S-Adenosyl-L-homocysteine + H2O <-> Adenine + S-Ribosyl-L-homocysteine  (cytosol)
   Genes: PGS1_00907 and PGS1_00907
   MetaNetX MNXR579

16. S-ribosylhomocysteine cleavage enzyme, EC 4.4.1.21
   S-Ribosyl-L-homocysteine -> 4,5-dihydroxy-2,3-pentanedione + L-homocysteine  (cytosol)
   Genes: PGS1_19525
   MetaNetX MNXR4623

17. Homocysteine Methyltransferase, EC 2.1.1.10
   L-homocysteine + S-Methyl-L-methionine -> H+ + 2 L-methionine  (cytosol)
   Genes: PGS1_22391
   MetaNetX MNXR2930

18. Methionine Adenosyltransferase, EC 2.5.1.6
   ATP + H2O + L-methionine -> S-Adenosyl-L-methionine + phosphate + Diphosphate  (cytosol)
   Genes: PGS1_12687
   Rhea 21083; KEGG R00177; MetaNetX MNXR101407

19. L-methionine-S-oxide reductase, reversible, EC 1.8.4.13, 1.8.4.14
   L-Methionine Sulfoxide + Reduced thioredoxin <-> H2O + L-methionine + Oxidized thioredoxin  (cytosol)
   Genes: PGS1_00465
   MetaNetX MNXR83306

20. Methionine Synthase, EC 2.1.1.13
   5-Methyltetrahydrofolate + L-homocysteine -> H+ + L-methionine + 5,6,7,8-Tetrahydrofolate  (cytosol)
   Genes: 1177927.3.2706.peg
   Rhea 11175; KEGG R00946; MetaNetX MNXR101481

21. 5 methyltetrahydropteroyltriglutamate homocysteine S methyltransferase, EC 2.1.1.14
   5 Methyltetrahydropteroyltri L glutamate + L-homocysteine -> L-methionine + Tetrahydropteroyltri L glutamate  (cytosol)
   Genes: 1177927.3.2947_18.peg or 1177927.3.2948_18.peg or 1177927.3.700_20.peg or 1177927.3.753_18.peg
   MetaNetX MNXR7613

22. RE3009C
   Phosphoadenosine phosphosulfate + Reduced thioredoxin -> 2 H+ + adenosine 3,5-bismonophosphate(4-) + Sulfite + Oxidized thioredoxin  (cytosol)
   Genes: unknown gene and PGS1_21126
   MetaNetX MNXR83571

23. Serine acetyltransferase (EC 2.3.1.30)
   Acetyl-CoA + L-serine -> O-Acetyl-L-serine + CoA  (cytosol)
   Genes: 1177927.3.3011_1.peg or 1177927.3.3012_1.peg
   MetaNetX MNXR4808

24. 2-keto-4-methylthiobutyrate transamination, EC 2.6.1.5, 2.6.1.57
   2-keto-4-methylthiobutyrate + L-glutamate -> 2-Oxoglutarate + L-methionine  (cytosol)
   Genes: PGS1_08505
   KEGG R07396; MetaNetX MNXR95923

25. L-Serine Ammonia-Lyase Ec:4.3.1.17
   L-serine -> Ammonium + Pyruvate  (cytosol)
   Genes: (PGS1_21271 or PGS1_12136) and (PGS1_21271 or PGS1_12136)
   MetaNetX MNXR84190